PWY-8328 in an organism or community that the file does not name
Subsystem of SGB_021 (petemeng/metagenomics-best-practices), a genome-scale metabolic model of an organism or community that the file does not name. It holds 3 reactions and 1 gene.

1. Acetate:CoA ligase (AMP-forming) (rxn00175_c0), EC 6.2.1.1
   ATP + CoA + Acetate => PPi + H+ + AMP + Acetyl-CoA  (cytosol)
   Genes: SGB_021__k141_25938_7

2. ATP:acetate adenylyltransferase (rxn00226_c0), EC 6.2.1.1
   ATP + Acetate => PPi + Acetyl adenylate  (cytosol)
   Genes: SGB_021__k141_25938_7

3. acetyl adenylate:CoA acetyltransferase (rxn00176_c0), EC 6.2.1.1
   CoA + Acetyl adenylate => H+ + AMP + Acetyl-CoA  (cytosol)
   Genes: SGB_021__k141_25938_7